Reactions with no subsystem in Staphylococcus aureus subsp. aureus JH9 (part 1 of 4)
Subsystem of Staphylococcus aureus subsp. aureus JH9 SEED model (ModelSEED/ProjectNotebooks), a genome-scale metabolic model of Staphylococcus aureus subsp. aureus JH9. It holds 576 reactions and 343 genes.

1. Lysophospholipase L2 (2-acylglycerophosphoglycerol, n-C18:1) (rxn08851), EC 3.1.1.5
   H2O + 2-Acyl-sn-glycero-3-phosphoglycerol octadec-11-enoyl <=> H+ + Glycerophosphoglycerol + octadecenoate  (cytosol)
   Genes: (peg.1271) or (peg.1690)

2. Lysophospholipase L2 (2-acylglycerophosphoglycerol, n-C18:0) (rxn10373), EC 3.1.1.5
   H2O + 2-Acyl-sn-glycero-3-phosphoglycerol octadecanoyl <=> H+ + Glycerophosphoglycerol + ocdca_C18H35O2  (cytosol)
   Genes: (peg.1271) or (peg.1690)

3. Lysophospholipase L1 (2-acylglycerophosphoglycerol, n-C12:0) (periplasm) (rxn08810), EC 3.1.1.5
   H2O + 1-Acyl-sn-glycero-3-phosphoglycerol dodecanoyl <=> H+ + ddca + Glycerophosphoglycerol  (cytosol)
   Genes: (peg.1271) or (peg.1690)

4. Lysophospholipase L1 (2-acylglycerophosphoethanolamine, n-C12:0) (periplasm) (rxn08803), EC 3.1.1.5
   H2O + 1-Acyl-sn-glycero-3-phosphoethanolamine dodecanoyl <=> H+ + Glycerophosphoethanolamine + ddca  (cytosol)
   Genes: (peg.1271) or (peg.1690)

5. Lysophospholipase L2 (2-acylglycerophosphoethanolamine, n-C16:1) (rxn08842), EC 3.1.1.5
   H2O + 2-Acyl-sn-glycero-3-phosphoethanolamine hexadec-9-enoyl <=> H+ + Glycerophosphoethanolamine + hexadecenoate  (cytosol)
   Genes: (peg.1271) or (peg.1690)

6. Lysophospholipase L1 (2-acylglycerophosphoethanolamine, n-C16:1) (periplasm) (rxn08807), EC 3.1.1.5
   H2O + 1-Acyl-sn-glycero-3-phosphoethanolamine hexadec-9-enoyl <=> H+ + Glycerophosphoethanolamine + hexadecenoate  (cytosol)
   Genes: (peg.1271) or (peg.1690)

7. Lysophospholipase L1 (2-acylglycerophosphoethanolamine, n-C18:1) (periplasm) (rxn08809), EC 3.1.1.5
   H2O + L-2-Lysophosphatidylethanolamine <=> H+ + Glycerophosphoethanolamine + octadecenoate  (cytosol)
   Genes: (peg.1271) or (peg.1690)

8. Lysophospholipase L2 (2-acylglycerophosphoethanolamine, n-C18:1) (rxn08844), EC 3.1.1.5
   H2O + 2-Acyl-sn-glycero-3-phosphoethanolamine octadec-11-enoyl <=> H+ + Glycerophosphoethanolamine + octadecenoate  (cytosol)
   Genes: (peg.1271) or (peg.1690)

9. Lysophospholipase L1 (2-acylglycerophosphoethanolamine, n-C14:1) (periplasm) (rxn08805), EC 3.1.1.5
   H2O + 1-Acyl-sn-glycero-3-phosphoethanolamine tetradec-7-enoyl <=> H+ + Glycerophosphoethanolamine + tetradecenoate  (cytosol)
   Genes: (peg.1271) or (peg.1690)

10. Lysophospholipase L2 (2-acylglycerophosphoethanolamine, n-C14:1) (rxn08840), EC 3.1.1.5
   H2O + 2-Acyl-sn-glycero-3-phosphoethanolamine tetradec-7-enoyl <=> H+ + Glycerophosphoethanolamine + tetradecenoate  (cytosol)
   Genes: (peg.1271) or (peg.1690)

11. Lysophospholipase L2 (2-acylglycerophosphoethanolamine, n-C18:0) (rxn10372), EC 3.1.1.5
   H2O + 2-Acyl-sn-glycero-3-phosphoethanolamine (n-C18:0) <=> H+ + Glycerophosphoethanolamine + ocdca_C18H35O2  (cytosol)
   Genes: (peg.1271) or (peg.1690)

12. Lysophospholipase L1 (2-acylglycerophosphoethanolamine, n-C16:0) (periplasm) (rxn08806), EC 3.1.1.5
   H2O + 1-Acyl-sn-glycero-3-phosphoethanolamine hexadecanoyl <=> H+ + Palmitate + Glycerophosphoethanolamine  (cytosol)
   Genes: (peg.1271) or (peg.1690)

13. Lysophospholipase L1 (2-acylglycerophosphoglycerol, n-C16:0) (periplasm) (rxn08813), EC 3.1.1.5
   H2O + 1-Acyl-sn-glycero-3-phosphoglycerol hexadecanoyl <=> H+ + Palmitate + Glycerophosphoglycerol  (cytosol)
   Genes: (peg.1271) or (peg.1690)

14. Lysophospholipase L2 (2-acylglycerophosphotidate, n-C16:0) (rxn08820), EC 3.1.1.5
   H2O + 2-hexadecanoyl-sn-glycerol 3-phosphate <=> H+ + Glycerol-3-phosphate + Palmitate  (cytosol)
   Genes: (peg.1271) or (peg.1690)

15. Lysophospholipase L1 (2-acylglycerophosphotidate, n-C16:1) (periplasm) (rxn08800), EC 3.1.1.5
   H2O + 1-hexadec-9-enoyl-sn-glycerol 3-phosphate <=> H+ + Glycerol-3-phosphate + hexadecenoate  (cytosol)
   Genes: (peg.1271) or (peg.1690)

16. Lysophospholipase L2 (2-acylglycerophosphotidate, n-C18:1) (rxn08823), EC 3.1.1.5
   H2O + 2-octadec-11-enoyl-sn-glycerol 3-phosphate <=> H+ + Glycerol-3-phosphate + octadecenoate  (cytosol)
   Genes: (peg.1271) or (peg.1690)

17. Phosphatidylglycerol synthase (n-C18:0) (rxn09113), EC 2.7.8.5
   Glycerol-3-phosphate + CDP-1,2-dioctadecanoylglycerol <=> CMP + Phosphatidylglycerophosphate dioctadecanoyl  (cytosol)
   Genes: peg.2239

18. Lysophospholipase L1 (2-acylglycerophosphotidate, n-C18:0) (periplasm) (rxn10368), EC 3.1.1.5
   H2O + 1-octadecanoyl-sn-glycerol 3-phosphate <=> H+ + Glycerol-3-phosphate + ocdca_C18H35O2  (cytosol)
   Genes: (peg.1271) or (peg.1690)

19. glycerol-3-phosphate acyltransferase (C14:0) (rxn08547), EC 2.3.1.15
   Glycerol-3-phosphate + Myristoyl-ACP => ACP + 1-tetradecanoyl-sn-glycerol 3-phosphate  (cytosol)
   Genes: peg.713 and peg.970

20. 2-methylpropionyl-CoA:[acyl-carrier-protein] transferase (rxn05408), EC 2.3.1.0
   Isobutyryl-CoA + ACP <=> CoA + isobutyryl-ACP  (cytosol)
   Genes: peg.965

21. 2-methylpropionyl-ACP:malonyl-[acyl-carrier-protein] C-acyltransferase (decarboxylating) (rxn05409), EC 2.3.1.0
   H+ + Malonyl-acyl-carrierprotein- + isobutyryl-ACP => CO2 + ACP + 4-methyl-3-oxo-pentanoyl-ACP  (cytosol)
   Genes: peg.85 and peg.81

22. 3-methylbutanoyl-CoA:[acyl-carrier-protein] transferase (rxn05383), EC 2.3.1.0
   Isovaleryl-CoA + ACP <=> CoA + isovaleryl-ACP  (cytosol)
   Genes: peg.965

23. 3-methylbutanoyl-ACP:malonyl-[acyl-carrier-protein] C-acyltransferase (decarboxylating) (rxn05384), EC 2.3.1.0
   H+ + Malonyl-acyl-carrierprotein- + isovaleryl-ACP => CO2 + ACP + 5-methyl-3-oxo-hexanoyl-ACP  (cytosol)
   Genes: peg.85 and peg.81

24. 14-methyl-pentadecanoyl-ACP:[acyl-carrier-protein] transferase (rxn05456), EC 2.3.1.0
   CoA + 14-methyl-pentadecanoyl-ACP <=> fa6coa + ACP  (cytosol)
   Genes: peg.965

25. isohexadecanoyl-1-acylglycerol-3-phosphate O-acyltransferase (rxn10219), EC 2.3.1.51
   fa6coa + 1-isohexadecanoyl-sn-glycerol 3-phosphate => CoA + 1,2-diisohexadecanoyl-sn-glycerol 3-phosphate  (cytosol)
   Genes: peg.1619

26. isohexadecanoyl-phosphatidate cytidylyltransferase (rxn10225), EC 2.7.7.41
   CTP + 1,2-diisohexadecanoyl-sn-glycerol 3-phosphate <=> PPi + CDP-1,2-diisohexadecanoylglycerol  (cytosol)
   Genes: peg.2256

27. isohexadecanoyl-CDPdiacylglycerol:sn-glycerol-3-phosphate 3-phosphatidyltransferase (rxn10264), EC 2.7.8.5
   Glycerol-3-phosphate + CDP-1,2-diisohexadecanoylglycerol <=> CMP + Diisohexadecanoylphosphatidylglycerophosphate  (cytosol)
   Genes: peg.2239

28. isohexadecanoyl-Diacylglycerol kinase (rxn10258), EC 2.7.1.107
   ATP + 1,2-Diisohexadecanoyl-sn-glycerol <=> ADP + 1,2-diisohexadecanoyl-sn-glycerol 3-phosphate  (cytosol)
   Genes: peg.290

29. isohexadecanoyl-glycerol-3-phosphate O-acyltransferase (rxn10210), EC 2.3.1.15
   Glycerol-3-phosphate + fa6coa => CoA + 1-isohexadecanoyl-sn-glycerol 3-phosphate  (cytosol)
   Genes: peg.713 and peg.970

30. 12-methyl-tridecanoyl-ACP:[acyl-carrier-protein] transferase (rxn05455), EC 2.3.1.0
   CoA + 12-methyl-tridecanoyl-ACP <=> fa1coa + ACP  (cytosol)
   Genes: peg.965

31. isotetradecanoyl-glycerol-3-phosphate O-acyltransferase (rxn10207), EC 2.3.1.15
   Glycerol-3-phosphate + fa1coa => CoA + 1-isotetradecanoyl-sn-glycerol 3-phosphate  (cytosol)
   Genes: peg.713 and peg.970

32. isotetradecanoyl-1-acylglycerol-3-phosphate O-acyltransferase (rxn10216), EC 2.3.1.51
   fa1coa + 1-isotetradecanoyl-sn-glycerol 3-phosphate => CoA + 1,2-diisotetradecanoyl-sn-glycerol 3-phosphate  (cytosol)
   Genes: peg.1619

33. isotetradecanoyl-Diacylglycerol kinase (rxn10255), EC 2.7.1.107
   ATP + 1,2-Diisotetradecanoyl-sn-glycerol <=> ADP + 1,2-diisotetradecanoyl-sn-glycerol 3-phosphate  (cytosol)
   Genes: peg.290

34. isotetradecanoyl-phosphatidate cytidylyltransferase (rxn10222), EC 2.7.7.41
   CTP + 1,2-diisotetradecanoyl-sn-glycerol 3-phosphate <=> PPi + CDP-1,2-diisotetradecanoylglycerol  (cytosol)
   Genes: peg.2256

35. isotetradecanoyl-CDPdiacylglycerol:sn-glycerol-3-phosphate 3-phosphatidyltransferase (rxn10261), EC 2.7.8.5
   Glycerol-3-phosphate + CDP-1,2-diisotetradecanoylglycerol <=> CMP + Diisotetradecanoylphosphatidylglycerophosphate  (cytosol)
   Genes: peg.2239

36. hexadecanoyl-ACP:[acyl-carrier-protein] transferase (rxn05458), EC 2.3.1.2
   CoA + hexadecanoyl-acp <=> Palmitoyl-CoA + ACP  (cytosol)
   Genes: peg.965

37. palmitoyl-glycerol-3-phosphate O-acyltransferase (rxn10202), EC 2.3.1.15
   Glycerol-3-phosphate + Palmitoyl-CoA => CoA + 1-hexadecanoyl-sn-glycerol 3-phosphate  (cytosol)
   Genes: peg.713 and peg.970

38. Lysophospholipase L1 (2-acylglycerophosphotidate, n-C16:0) (periplasm) (rxn08799), EC 3.1.1.5
   H2O + 1-hexadecanoyl-sn-glycerol 3-phosphate <=> H+ + Glycerol-3-phosphate + Palmitate  (cytosol)
   Genes: (peg.1271) or (peg.1690)

39. Lysophospholipase L2 (2-acylglycerophosphotidate, n-C14:0) (rxn08818), EC 3.1.1.5
   H2O + 2-tetradecanoyl-sn-glycerol 3-phosphate <=> H+ + Glycerol-3-phosphate + Myristic acid  (cytosol)
   Genes: (peg.1271) or (peg.1690)

40. isoheptadecanoyl-CDPdiacylglycerol:sn-glycerol-3-phosphate 3-phosphatidyltransferase (rxn10259), EC 2.7.8.5
   Glycerol-3-phosphate + CDP-1,2-diisoheptadecanoylglycerol <=> CMP + Diisoheptadecanoylphosphatidylglycerophosphate  (cytosol)
   Genes: peg.2239

41. isoheptadecanoyl-Phosphatidylglycerophosphate phosphohydrolase (rxn10265), EC 3.1.3.27
   H2O + Diisoheptadecanoylphosphatidylglycerophosphate => Phosphate + H+ + Diisoheptadecanoylphosphatidylglycerol  (cytosol)
   Genes: INITIAL GAP FILLING

42. isoheptadecanoyl-cardiolipin synthase (rxn10337)
   2 Diisoheptadecanoylphosphatidylglycerol <=> Glycerol + Isoheptadecanoylcardiolipin (B. subtilis)  (cytosol)
   Genes: (peg.485) or (peg.1252)

43. isohexadecanoyl-cardiolipin synthase (rxn10342)
   2 Diisohexadecanoylphosphatidylglycerol <=> Glycerol + Isohexadecanoylcardiolipin (B. subtilis)  (cytosol)
   Genes: (peg.485) or (peg.1252)

44. isopentadecanoyl-cardiolipin synthase (rxn10340)
   2 Diisopentadecanoylphosphatidylglycerol <=> Glycerol + Isopentadecanoylcardiolipin (B. subtilis)  (cytosol)
   Genes: (peg.485) or (peg.1252)

45. isotetradecanoyl-cardiolipin synthase (rxn10339)
   2 Diisotetradecanoylphosphatidylglycerol <=> Glycerol + Isotetradecanoylcardiolipin (B. subtilis)  (cytosol)
   Genes: (peg.485) or (peg.1252)

46. palmitoyl-cardiolipin synthase (rxn10334)
   2 Phosphatidylglycerol dihexadecanoyl <=> Glycerol + Palmitoylcardiolipin (B. subtilis)  (cytosol)
   Genes: (peg.485) or (peg.1252)

47. Glycerophosphodiester phosphodiesterase (Glycerophosphoglycerol) (rxn08669), EC 3.1.4.46
   H2O + Glycerophosphoglycerol <=> Glycerol-3-phosphate + Glycerol  (cytosol)
   Genes: (peg.58) or (peg.1069) or (peg.2020)

48. isopentadecanoyl-glycerol-3-phosphate O-acyltransferase (rxn10208), EC 2.3.1.15
   Glycerol-3-phosphate + fa3coa => CoA + 1-isopentadecanoyl-sn-glycerol 3-phosphate  (cytosol)
   Genes: peg.713 and peg.970

49. isopentadecanoyl-1-acylglycerol-3-phosphate O-acyltransferase (rxn10217), EC 2.3.1.51
   fa3coa + 1-isopentadecanoyl-sn-glycerol 3-phosphate => CoA + 1,2-diisopentadecanoyl-sn-glycerol 3-phosphate  (cytosol)
   Genes: peg.1619

50. isopentadecanoyl-phosphatidate cytidylyltransferase (rxn10223), EC 2.7.7.41
   CTP + 1,2-diisopentadecanoyl-sn-glycerol 3-phosphate <=> PPi + CDP-1,2-diisopentadecanoylglycerol  (cytosol)
   Genes: peg.2256

51. isopentadecanoyl-CDPdiacylglycerol:sn-glycerol-3-phosphate 3-phosphatidyltransferase (rxn10262), EC 2.7.8.5
   Glycerol-3-phosphate + CDP-1,2-diisopentadecanoylglycerol <=> CMP + Diisopentadecanoylphosphatidylglycerophosphate  (cytosol)
   Genes: peg.2239

52. isopentadecanoyl-Diacylglycerol kinase (rxn10256), EC 2.7.1.107
   ATP + 1,2-Diisopentadecanoyl-sn-glycerol <=> ADP + 1,2-diisopentadecanoyl-sn-glycerol 3-phosphate  (cytosol)
   Genes: peg.290

53. Phosphatidylglycerol synthase (n-C12:0) (rxn09108), EC 2.7.8.5
   Glycerol-3-phosphate + CDP-1,2-didodecanoylglycerol <=> CMP + Phosphatidylglycerophosphate didodecanoyl  (cytosol)
   Genes: peg.2239

54. anteisoheptadecanoyl-glycerol-3-phosphate O-acyltransferase (rxn10206), EC 2.3.1.15
   Glycerol-3-phosphate + fa12coa => CoA + 1-anteisoheptadecanoyl-sn-glycerol 3-phosphate  (cytosol)
   Genes: peg.713 and peg.970

55. anteisoheptadecanoyl-1-acylglycerol-3-phosphate O-acyltransferase (rxn10215), EC 2.3.1.51
   fa12coa + 1-anteisoheptadecanoyl-sn-glycerol 3-phosphate => CoA + 1,2-dianteisoheptadecanoyl-sn-glycerol 3-phosphate  (cytosol)
   Genes: peg.1619

56. anteisoheptadecanoyl-phosphatidate cytidylyltransferase (rxn10221), EC 2.7.7.41
   CTP + 1,2-dianteisoheptadecanoyl-sn-glycerol 3-phosphate <=> PPi + CDP-1,2-dianteisoheptadecanoylglycerol  (cytosol)
   Genes: peg.2256

57. anteisoheptadecanoyl-CDPdiacylglycerol-serine O-phosphatidyltransferase (rxn10227), EC 2.7.8.8
   L-Serine + CDP-1,2-dianteisoheptadecanoylglycerol => CMP + H+ + Dianteisoheptadecanoylphosphatidylserine  (cytosol)
   Genes: INITIAL GAP FILLING

58. anteisoheptadecanoyl-phosphatidylserine decarboxylase (rxn10233), EC 4.1.1.65
   2 H+ + Dianteisoheptadecanoylphosphatidylserine <=> CO2 + Dianteisoheptadecanoylphosphatidylethanolamine  (cytosol)
   Genes: INITIAL GAP FILLING

59. Biomass (bio00012)
   40 H2O + 2.09e-06 ATP + 1.59e-06 NAD + 1.42e-06 NADP + 1.38e-06 CoA + 5.97e-06 PPi + 1.34e-06 FAD + 4.27e-06 Pyridoxal phosphate + 2.63e-06 S-Adenosyl-L-methionine + 3.04e-06 AMP + 1.71e-06 Heme + 1.911e-05 Mn2+ + 2.38e-06 GDP + 1.644e-05 Zn2+ + 2.02e-06 GTP + 3.43e-06 GSH + 3.26e-06 CMP + 1.095e-05 Sulfate + 2.19e-06 CTP + 2.48e-06 TPP + 1.668e-05 Cu2+ + 2.628e-05 Ca2+ + 2.37e-06 Tetrahydrofolate + 2.62e-06 CDP + 3.003e-05 Cl- + 1.168e-05 Putrescine + 2.9e-06 GMP + 1.781e-05 Co2+ + 6.7e-07 Calomide + 2.23e-06 10-Formyltetrahydrofolate + 2.695e-05 K+ + 2.8e-06 Riboflavin + 4.379e-05 Mg + 7.1e-06 Spermidine + 2.3e-06 5-Methyltetrahydrofolate + 1.16e-06 Siroheme + 1.14e-06 Bactoprenyl diphosphate + 1.877e-05 Fe2+ + 1.877e-05 fe3 + 1.26e-06 hemeO + 1.12e-06 tcam + 0.026 DNA + 0.0655 mRNA + 0.528 Protein + 2.94e-06 ACP + 1.46e-06 2-Demethylmenaquinone 8 + 1.46e-06 Menaquinone 8 + 1.13e-05 phosphatidylethanolamine dioctadecanoyl + 1.09e-05 Phosphatidylglycerol dioctadecanoyl + 1.44e-06 Ubiquinone-8 + 1.63e-06 Heme D + 7.56e-06 Peptidoglycan polymer (n subunits) + 1.79e-06 glycerol teichoic acid (n=45), linked, unsubstituted + 1.3e-06 glycerol teichoic acid (n=45), linked, D-ala substituted + 9.57e-07 glycerol teichoic acid (n=45), linked, glucose substituted + 1.17e-05 Diisoheptadecanoylphosphatidylethanolamine + 1.17e-05 Dianteisoheptadecanoylphosphatidylethanolamine + 1.13e-05 Diisoheptadecanoylphosphatidylglycerol + 1.13e-05 Dianteisoheptadecanoylphosphatidylglycerol + 3.24e-06 Stearoyllipoteichoic acid (n=24), linked, unsubstituted + 3.26e-06 Isoheptadecanoyllipoteichoic acid (n=24), linked, unsubstituted + 3.26e-06 Anteisoheptadecanoyllipoteichoic acid (n=24), linked, unsubstituted + 1.76e-06 Stearoyllipoteichoic acid (n=24), linked, glucose substituted + 1.77e-06 Isoheptadecanoyllipoteichoic acid (n=24), linked, glucose substituted + 1.77e-06 Anteisoheptadecanoyllipoteichoic acid (n=24), linked, glucose substituted + 1.58e-06 Stearoyllipoteichoic acid (n=24), linked, N-acetyl-D-glucosamine + 1.58e-06 Isoheptadecanoyllipoteichoic acid (n=24), linked, N-acetyl-D-glucosamine + 1.58e-06 Anteisoheptadecanoyllipoteichoic acid (n=24), linked, N-acetyl-D-glucosamine + 2.37e-06 Stearoyllipoteichoic acid (n=24), linked, D-alanine substituted + 2.38e-06 Isoheptadecanoyllipoteichoic acid (n=24), linked, D-alanine substituted + 2.38e-06 Anteisoheptadecanoyllipoteichoic acid (n=24), linked, D-alanine substituted + 5.78e-06 Stearoylcardiolipin (B. subtilis) + 6.01e-06 Isoheptadecanoylcardiolipin (B. subtilis) + 6.01e-06 Anteisoheptadecanoylcardiolipin (B. subtilis) <=> 40 ADP + 40 Phosphate + 40 H+ + 6.7e-07 Dimethylbenzimidazole + 6.7e-07 Cobinamide + Biomass + 2.94e-06 apo-ACP + 1.1607e-05 Peptidoglycan polymer (n-1 subunits)  (cytosol)
   Genes: GRAM POSITIVE BOF

60. Teichoic acid (glucose substituted) export (rxn10195), EC 3.6.3.40
   Prenol-45n teichoic acid-glucose substituted + Peptidoglycan polymer (n-1 subunits) <=> Undecaprenylphosphate + glycerol teichoic acid (n=45), linked, glucose substituted  (cytosol)
   Genes: (peg.2464 and peg.596) or (peg.595 and peg.596) or (peg.2464 and peg.2463) or (peg.595 and peg.2463)

61. UDPMurAc(oyl-L-Ala-D-gamma-Glu-L-Lys-D-Ala-D-Ala):undecaprenyl- (rxn03904), EC 2.7.8.13
   Undecaprenylphosphate + UDP-N-acetylmuramoyl-L-alanyl-D-glutamyl-6-carboxy-L-lysyl-D-alanyl- D-alanine <=> UMP + Undecaprenyl-diphospho-N-acetylmuramoyl-L-alanyl-D-glutamyl-meso-2-6-diaminopimeloyl-D-alanyl-D-alanine  (cytosol)
   Genes: peg.2096

62. dCTP:uridine 5'-phosphotransferase (rxn01674), EC 2.7.1.48
   Uridine + dCTP <=> UMP + dCDP  (cytosol)
   Genes: peg.260

63. dGTP:uridine 5'-phosphotransferase (rxn01370), EC 2.7.1.48
   dGTP + Uridine <=> UMP + dGDP  (cytosol)
   Genes: peg.260

64. ITP:uridine 5'-phosphotransferase (rxn00715), EC 2.7.1.48
   ITP + Uridine <=> IDP + UMP  (cytosol)
   Genes: peg.260

65. ITP:cytidine 5'-phosphotransferase (rxn00707), EC 2.7.1.48
   ITP + Cytidine <=> CMP + IDP  (cytosol)
   Genes: peg.260

66. UTP:uridine 5'-phosphotransferase (rxn00712), EC 2.7.1.48
   UTP + Uridine <=> UDP + UMP  (cytosol)
   Genes: peg.260

67. dUTP:uridine 5'-phosphotransferase (rxn01679), EC 2.7.1.48
   Uridine + dUTP <=> UMP + dUDP  (cytosol)
   Genes: peg.260

68. dATP:uridine 5'-phosphotransferase (rxn01129), EC 2.7.1.48
   dATP + Uridine <=> UMP + dADP  (cytosol)
   Genes: peg.260

69. UDPMurAc(oyl-L-Ala-D-gamma-Glu-L-Lys-D-Ala-D-Ala):undecaprenyl- (rxn03903), EC 2.7.8.13
   Undecaprenylphosphate + UDPMurAc(oyl-L-Ala-D-gamma-Glu-L-Lys-D-Ala-D-Ala) <=> UMP + MurAc(oyl-L-Ala-D-gamma-Glu-L-Lys-D-Ala-D-Ala)-diphospho- undecaprenol  (cytosol)
   Genes: peg.2096

70. dTTP:uridine 5'-phosphotransferase (rxn01516), EC 2.7.1.48
   Uridine + TTP <=> UMP + dTDP  (cytosol)
   Genes: peg.260

71. ATP:uridine 5'-phosphotransferase (rxn00709), EC 2.7.1.48
   ATP + Uridine <=> ADP + UMP  (cytosol)
   Genes: peg.260

72. UDP-N-acetylglucosamine:undecaprenylphosphate N-acetylglucosamine -1-phosphate transferase (rxn08040), EC 2.7.8.33
   UDP-N-acetylglucosamine + Undecaprenylphosphate <=> UMP + Undecaprenyl diphospho N-acetyl-glucosamine  (cytosol)
   Genes: peg.1294

73. GTP:uridine 5'-phosphotransferase (rxn00713), EC 2.7.1.48
   GTP + Uridine <=> GDP + UMP  (cytosol)
   Genes: peg.260

74. UDP-N-acetyl-D-mannosamine:N-acetyl-beta-D- (rxn03852), EC 2.4.1.187
   UDP-N-acetyl-D-mannosamine + Undecaprenyl diphospho N-acetyl-glucosamine <=> UDP + N-Acetyl-beta-D-mannosaminyl-1,4-N-acetyl-D- glucosaminyldiphosphoundecaprenol  (cytosol)
   Genes: peg.2465

75. CDP-glycerol:poly(glycerophosphate) glycerophosphotransferase (rxn10192), EC 2.7.8.12
   45 CDPglycerol + N-Acetyl-beta-D-mannosaminyl-1,4-N-acetyl-D- glucosaminyldiphosphoundecaprenol <=> 45 CMP + Prenol-45n teichoic acid  (cytosol)
   Genes: peg.2449

76. Poly(glycerol-phosphate) alpha-glucosyltransferase (rxn10193), EC 2.4.1.52
   45 UDP-glucose + Prenol-45n teichoic acid <=> 45 UDP + Prenol-45n teichoic acid-glucose substituted  (cytosol)
   Genes: peg.2523

77. Teichoic acid (unsubstituted) export (rxn10194), EC 3.6.3.40
   Prenol-45n teichoic acid + Peptidoglycan polymer (n-1 subunits) <=> Undecaprenylphosphate + glycerol teichoic acid (n=45), linked, unsubstituted  (cytosol)
   Genes: (peg.2464 and peg.596) or (peg.595 and peg.596) or (peg.2464 and peg.2463) or (peg.595 and peg.2463)

78. Teichoic acid (D-alanine substituted) export (rxn10196), EC 3.6.3.40
   Prenol-45n teichoic acid-alanine substituted + Peptidoglycan polymer (n-1 subunits) <=> Undecaprenylphosphate + glycerol teichoic acid (n=45), linked, D-ala substituted  (cytosol)
   Genes: (peg.2464 and peg.596) or (peg.595 and peg.596) or (peg.2464 and peg.2463) or (peg.595 and peg.2463)

79. D-alanine-poly(phosphoribitol) ligase (rxn10191), EC 6.1.1.13
   45 ATP + 45 D-Alanine + Prenol-45n teichoic acid => 45 PPi + 45 AMP + Prenol-45n teichoic acid-alanine substituted  (cytosol)
   Genes: peg.1349 and peg.1347 and peg.1415 and peg.1348

80. NAD kinase (dTTP) (rxn10060), EC 2.7.1.23
   NAD + TTP <=> NADP + dTDP  (cytosol)
   Genes: peg.36

81. dTTP:cytidine 5'-phosphotransferase (rxn01515), EC 2.7.1.48
   TTP + Cytidine <=> CMP + dTDP  (cytosol)
   Genes: peg.260

82. UDP-N-acetylglucosamine-N-acetylmuramyl-(pentapeptide)pyrophosphoryl-undecaprenol N-acetylglucosamine transferase (rxn03933), EC 2.4.1.227
   UDP-N-acetylglucosamine + MurAc(oyl-L-Ala-D-gamma-Glu-L-Lys-D-Ala-D-Ala)-diphospho- undecaprenol <=> UDP + Undecaprenyl-diphospho-N-acetylmuramoyl-(N-acetylglucosamine)-L-alanyl-gamma-D-glutamyl-L-lysyl-D-alanyl-D-alanine  (cytosol)
   Genes: peg.106

83. Undecaprenyl-diphospho-N-acetylmuramoyl-(N-acetylglucosamine)- (rxn03407), EC 6.3.1.2
   ATP + NH3 + Undecaprenyl-diphospho-N-acetylmuramoyl-(N-acetylglucosamine)-L-alanyl-gamma-D-glutamyl-L-lysyl-D-alanyl-D-alanine => ADP + Phosphate + H+ + Undecaprenyl-diphospho-N-acetylmuramoyl-(N-acetylglucosamine)-L-alanyl-D-isoglutaminyl-L-lysyl-D-alanyl-D-alanine  (cytosol)
   Genes: peg.1262

84. guanylate kinase (GMP:dATP) (rxn09562), EC 2.7.4.8
   dATP + GMP <=> GDP + dADP  (cytosol)
   Genes: peg.984

85. dATP:cytidine 5'-phosphotransferase (rxn01128), EC 2.7.1.48
   dATP + Cytidine <=> CMP + dADP  (cytosol)
   Genes: peg.260

86. ATP:nucleoside-diphosphate phosphatransferase (rxn00839), EC 2.7.4.6
   ATP + dADP <=> ADP + dATP  (cytosol)
   Genes: peg.211

87. DNA synthesis (rxn05294)
   0.884 dATP + 0.6692 dGTP + 0.6684 dCTP + 0.8807 TTP <=> 3.1023 PPi + DNA  (cytosol)
   Genes: (peg.1998 and peg.1999 and peg.1998 and peg.285 and peg.2009 and peg.1696 and peg.305 and peg.1610 and peg.961 and peg.236 and peg.614 and peg.641 and peg.237 and peg.714 and peg.1994 and peg.1279 and peg.714 and peg.545 and peg.1428 and peg.1994 and peg.1995 and peg.988 and peg.215 and peg.559 and peg.715) or (peg.1998 and peg.1999 and peg.1998 and peg.285 and peg.2009 and peg.1696 and peg.305 and peg.2269 and peg.961 and peg.236 and peg.614 and peg.641 and peg.237 and peg.714 and peg.1994 and peg.1279 and peg.714 and peg.545 and peg.1428 and peg.1994 and peg.1995 and peg.988 and peg.215 and peg.559 and peg.715) or (peg.1998 and peg.1999 and peg.1998 and peg.285 and peg.2009 and peg.1696 and peg.305 and peg.1610 and peg.961 and peg.236 and peg.2217 and peg.641 and peg.237 and peg.714 and peg.1994 and peg.1279 and peg.714 and peg.545 and peg.1428 and peg.1994 and peg.1995 and peg.988 and peg.215 and peg.559 and peg.715) or (peg.1998 and peg.1999 and peg.1998 and peg.285 and peg.2009 and peg.1696 and peg.305 and peg.2269 and peg.961 and peg.236 and peg.2217 and peg.641 and peg.237 and peg.714 and peg.1994 and peg.1279 and peg.714 and peg.545 and peg.1428 and peg.1994 and peg.1995 and peg.988 and peg.215 and peg.559 and peg.715) or (peg.1998 and peg.1999 and peg.1998 and peg.285 and peg.2009 and peg.1696 and peg.305 and peg.1610 and peg.961 and peg.236 and peg.614 and peg.641 and peg.237 and peg.714 and peg.1994 and peg.1279 and peg.714 and peg.545 and peg.1428 and peg.1994 and peg.1995 and peg.988 and peg.215 and peg.559 and peg.434) or (peg.1998 and peg.1999 and peg.1998 and peg.285 and peg.2009 and peg.1696 and peg.305 and peg.2269 and peg.961 and peg.236 and peg.614 and peg.641 and peg.237 and peg.714 and peg.1994 and peg.1279 and peg.714 and peg.545 and peg.1428 and peg.1994 and peg.1995 and peg.988 and peg.215 and peg.559 and peg.434) or (peg.1998 and peg.1999 and peg.1998 and peg.285 and peg.2009 and peg.1696 and peg.305 and peg.1610 and peg.961 and peg.236 and peg.2217 and peg.641 and peg.237 and peg.714 and peg.1994 and peg.1279 and peg.714 and peg.545 and peg.1428 and peg.1994 and peg.1995 and peg.988 and peg.215 and peg.559 and peg.434) or (peg.1998 and peg.1999 and peg.1998 and peg.285 and peg.2009 and peg.1696 and peg.305 and peg.2269 and peg.961 and peg.236 and peg.2217 and peg.641 and peg.237 and peg.714 and peg.1994 and peg.1279 and peg.714 and peg.545 and peg.1428 and peg.1994 and peg.1995 and peg.988 and peg.215 and peg.559 and peg.434)

88. dUTP:cytidine 5'-phosphotransferase (rxn01706), EC 2.7.1.48
   dUTP + Cytidine <=> CMP + dUDP  (cytosol)
   Genes: peg.260

89. ATP:nucleoside-diphosphate phosphatransferase (rxn01353), EC 2.7.4.6
   ATP + dGDP <=> ADP + dGTP  (cytosol)
   Genes: peg.211

90. dGTP:cytidine 5'-phosphotransferase (rxn01510), EC 2.7.1.48
   dGTP + Cytidine <=> CMP + dGDP  (cytosol)
   Genes: peg.260

91. dCTP:cytidine 5'-phosphotransferase (rxn01705), EC 2.7.1.48
   dCTP + Cytidine <=> CMP + dCDP  (cytosol)
   Genes: peg.260

92. UDP-N-acetylglucosamine-N-acetylmuramyl-(pentapeptide)pyrophosphoryl-undecaprenol N-acetylglucosamine transferase (rxn03408), EC 2.4.1.227
   UDP-N-acetylglucosamine + Undecaprenyl-diphospho-N-acetylmuramoyl-L-alanyl-D-glutamyl-meso-2-6-diaminopimeloyl-D-alanyl-D-alanine <=> UDP + Undecaprenyl-diphospho-N-acetylmuramoyl--N-acetylglucosamine-L-ala-D-glu-meso-2-6-diaminopimeloyl-D-ala-D-ala  (cytosol)
   Genes: peg.106

93. Peptidoglycan subunit synthesis (rxn10199)
   Undecaprenyl-diphospho-N-acetylmuramoyl--N-acetylglucosamine-L-ala-D-glu-meso-2-6-diaminopimeloyl-D-ala-D-ala + Peptidoglycan polymer (n-1 subunits) <=> Bactoprenyl diphosphate + Peptidoglycan polymer (n subunits)  (cytosol)
   Genes: (peg.137) or (peg.1657)

94. Undecaprenyl-diphospho-N-acetylmuramoyl-(N-acetylglucosamine)- (rxn03409), EC 6.3.1.2
   ATP + NH3 + Undecaprenyl-diphospho-N-acetylmuramoyl--N-acetylglucosamine-L-ala-D-glu-meso-2-6-diaminopimeloyl-D-ala-D-ala => ADP + Phosphate + H+ + Undecaprenyl-diphospho-N-acetylmuramoyl-(N-acetylglucosamine)-L-alanyl-D-glutaminyl-meso-2,6-diaminopimeloyl-D-alanyl-D-alanine  (cytosol)
   Genes: peg.1262

95. Anteisobranched phosphatidylethanolamine synthesis (rxn12467)
   0.0006954 Dianteisoheptadecanoylphosphatidylethanolamine + 0.0007541 Dianteisopentadecanoylphosphatidylethanolamine <=> Anteisobranched phosphatidylethanolamine  (cytosol)
   Genes: UNIVERSAL

96. anteisoheptadecanoyl-CDPdiacylglycerol:sn-glycerol-3-phosphate 3-phosphatidyltransferase (rxn10260), EC 2.7.8.5
   Glycerol-3-phosphate + CDP-1,2-dianteisoheptadecanoylglycerol <=> CMP + Dianteisoheptadecanoylphosphatidylglycerophosphate  (cytosol)
   Genes: peg.2239

97. anteisoheptadecanoyl-Phosphatidylglycerophosphate phosphohydrolase (rxn10266), EC 3.1.3.27
   H2O + Dianteisoheptadecanoylphosphatidylglycerophosphate => Phosphate + H+ + Dianteisoheptadecanoylphosphatidylglycerol  (cytosol)
   Genes: INITIAL GAP FILLING

98. Anteisobranched phosphatidylglycerol synthesis (rxn12470)
   0.0006676 Dianteisoheptadecanoylphosphatidylglycerol + 0.0007215 Dianteisopentadecanoylphosphatidylglycerol <=> Anteisobranched phosphatidylglycerol  (cytosol)
   Genes: UNIVERSAL

99. anteisoheptadecanoyl-cardiolipin synthase (rxn10338)
   2 Dianteisoheptadecanoylphosphatidylglycerol <=> Glycerol + Anteisoheptadecanoylcardiolipin (B. subtilis)  (cytosol)
   Genes: (peg.485) or (peg.1252)

100. anteisopentadecanoyl-cardiolipin synthase (rxn10341)
   2 Dianteisopentadecanoylphosphatidylglycerol <=> Glycerol + Anteisopentadecanoylcardiolipin (B. subtilis)  (cytosol)
   Genes: (peg.485) or (peg.1252)

101. stearoyl-cardiolipin synthase (rxn10336)
   2 Phosphatidylglycerol dioctadecanoyl <=> Glycerol + Stearoylcardiolipin (B. subtilis)  (cytosol)
   Genes: (peg.485) or (peg.1252)

102. glycerol transport in/out via diffusion reversible (rxn05581)
   Glycerol [cytosol] <=> Glycerol [extracellular]
   Genes: peg.1273

103. myristoyl-cardiolipin synthase (rxn10335)
   2 Phosphatidylglycerol ditetradecanoyl <=> Glycerol + Myristoylcardiolipin (B. subtilis)  (cytosol)
   Genes: (peg.485) or (peg.1252)

104. Unbranched cardiolipin synthesis (rxn12462)
   0.0002469 Palmitoylcardiolipin (B. subtilis) + 0.0002693 Myristoylcardiolipin (B. subtilis) + 0.000228 Stearoylcardiolipin (B. subtilis) <=> Unbranched cardiolipin  (cytosol)
   Genes: UNIVERSAL

105. Anteisobranched cardiolipin synthesis (rxn12464)
   0.0003556 Anteisoheptadecanoylcardiolipin (B. subtilis) + 0.0003864 Anteisopentadecanoylcardiolipin (B. subtilis) <=> Anteisobranched cardiolipin  (cytosol)
   Genes: UNIVERSAL

106. anteisoheptadecanoyl-Diacylglycerol kinase (rxn10254), EC 2.7.1.107
   ATP + 1,2-Dianteisoheptadecanoyl-sn-glycerol <=> ADP + 1,2-dianteisoheptadecanoyl-sn-glycerol 3-phosphate  (cytosol)
   Genes: peg.290

107. Lysophospholipase L1 (2-acylglycerophosphotidate, n-C12:0) (periplasm) (rxn08796), EC 3.1.1.5
   H2O + 1-dodecanoyl-sn-glycerol 3-phosphate <=> H+ + Glycerol-3-phosphate + ddca  (cytosol)
   Genes: (peg.1271) or (peg.1690)

108. Lysophospholipase L2 (2-acylglycerophosphotidate, n-C18:0) (rxn08822), EC 3.1.1.5
   H2O + 2-octadecanoyl-sn-glycerol 3-phosphate <=> H+ + Glycerol-3-phosphate + ocdca  (cytosol)
   Genes: (peg.1271) or (peg.1690)

109. myristoyl-glycerol-3-phosphate O-acyltransferase (rxn10203), EC 2.3.1.15
   Glycerol-3-phosphate + Myristoyl-CoA => CoA + 1-tetradecanoyl-sn-glycerol 3-phosphate  (cytosol)
   Genes: peg.713 and peg.970

110. myristoyl-1-acylglycerol-3-phosphate O-acyltransferase (rxn10212), EC 2.3.1.51
   Myristoyl-CoA + 1-tetradecanoyl-sn-glycerol 3-phosphate => CoA + 1,2-ditetradecanoyl-sn-glycerol 3-phosphate  (cytosol)
   Genes: peg.1619

111. CDP-diacylglycerol synthetase (n-C14:0) (rxn08307), EC 2.7.7.41
   CTP + 1,2-ditetradecanoyl-sn-glycerol 3-phosphate <=> PPi + CDP-1,2-ditetradecanoylglycerol  (cytosol)
   Genes: peg.2256

112. Phosphatidylglycerol synthase (n-C14:0) (rxn09109), EC 2.7.8.5
   Glycerol-3-phosphate + CDP-1,2-ditetradecanoylglycerol <=> CMP + Phosphatidylglycerophosphate ditetradecanoyl  (cytosol)
   Genes: peg.2239

113. diacylglycerol kinase (n-C14:0) (rxn08295), EC 2.7.1.107
   ATP + 1,2-Diacyl-sn-glycerol ditetradecanoyl <=> ADP + 1,2-ditetradecanoyl-sn-glycerol 3-phosphate  (cytosol)
   Genes: peg.290

114. Lysophospholipase L1 (2-acylglycerophosphotidate, n-C14:0) (periplasm) (rxn08797), EC 3.1.1.5
   H2O + 1-tetradecanoyl-sn-glycerol 3-phosphate <=> H+ + Glycerol-3-phosphate + Myristic acid  (cytosol)
   Genes: (peg.1271) or (peg.1690)

115. glycerol-3-phosphate acyltransferase (C16:0) (rxn08549), EC 2.3.1.15
   Glycerol-3-phosphate + Palmitoyl-ACP => ACP + 1-hexadecanoyl-sn-glycerol 3-phosphate  (cytosol)
   Genes: peg.713 and peg.970

116. 13-methyl-tetra-decanoyl-ACP:[acyl-carrier-protein] transferase (rxn05453), EC 2.3.1.0
   CoA + 13-methyl-tetra-decanoyl-ACP <=> fa3coa + ACP  (cytosol)
   Genes: peg.965

117. 12-methyl-tetra-decanoyl-ACP:[acyl-carrier-protein] transferase (rxn05451), EC 2.3.1.0
   CoA + 12-methyl-tetra-decanoyl-ACP <=> fa4coa + ACP  (cytosol)
   Genes: peg.965

118. anteisopentadecanoyl-glycerol-3-phosphate O-acyltransferase (rxn10209), EC 2.3.1.15
   Glycerol-3-phosphate + fa4coa => CoA + 1-anteisopentadecanoyl-sn-glycerol 3-phosphate  (cytosol)
   Genes: peg.713 and peg.970

119. anteisopentadecanoyl-1-acylglycerol-3-phosphate O-acyltransferase (rxn10218), EC 2.3.1.51
   fa4coa + 1-anteisopentadecanoyl-sn-glycerol 3-phosphate => CoA + 1,2-dianteisopentadecanoyl-sn-glycerol 3-phosphate  (cytosol)
   Genes: peg.1619

120. anteisopentadecanoyl-Diacylglycerol kinase (rxn10257), EC 2.7.1.107
   ATP + 1,2-Dianteisopentadecanoyl-sn-glycerol <=> ADP + 1,2-dianteisopentadecanoyl-sn-glycerol 3-phosphate  (cytosol)
   Genes: peg.290

121. anteisopentadecanoyl-phosphatidate cytidylyltransferase (rxn10224), EC 2.7.7.41
   CTP + 1,2-dianteisopentadecanoyl-sn-glycerol 3-phosphate <=> PPi + CDP-1,2-dianteisopentadecanoylglycerol  (cytosol)
   Genes: peg.2256

122. anteisopentadecanoyl-CDPdiacylglycerol:sn-glycerol-3-phosphate 3-phosphatidyltransferase (rxn10263), EC 2.7.8.5
   Glycerol-3-phosphate + CDP-1,2-dianteisopentadecanoylglycerol <=> CMP + Dianteisopentadecanoylphosphatidylglycerophosphate  (cytosol)
   Genes: peg.2239